SRR9219895.asm1 (Gibbons-Lab/2021_microbiome_course_data): Methylglyoxal Metabolism
Organism: an organism or community that the file does not name
7 reactions and 12 genes.
The model file names no subsystems; reactions are grouped by the subsystem or pathway that their identifiers have in BiGG, VMH, KEGG or MetaCyc, so a group may be only a fragment of its pathway.

1. Aminoacetone:oxygen oxidoreductase(deaminating)(flavin-containing), EC 1.4.3.21, 1.4.3.4, 1.4.3.6
   Aminoacetone + H2O + O2 => Hydrogen peroxide + Methylglyoxal + Ammonium  (cytosol)
   Rhea 28186, 28187; KEGG R02529; MetaNetX MNXR95149

2. Aldose reductase (methylglyoxal), EC 1.1.1.-
   H+ + Methylglyoxal + Nicotinamide adenine dinucleotide phosphate - reduced => Acetol cytosol + Nicotinamide adenine dinucleotide phosphate  (cytosol)
   Genes: k141_176_8 or k141_188_13 or k141_33_117 or k141_38_24 or k141_47_25 or k141_5_10 or k141_6_30
   Rhea 27986, 27987; KEGG R02528; MetaNetX MNXR95788

3. D-Lactaldehyde:NAD+ 1-oxidoreductase, EC 1.1.1.78, 1.1.1.79
   H+ + Methylglyoxal + Nicotinamide adenine dinucleotide - reduced => D-Lactaldehyde + Nicotinamide adenine dinucleotide  (cytosol)
   Genes: k141_171_100 or k141_47_25 or k141_6_30
   Rhea 24528, 24529; KEGG R02527; MetaNetX MNXR101008

4. Lacaldehyde reductase (R-propane-1,2-diol forming), EC 1.1.1.77
   H+ + D-Lactaldehyde + Nicotinamide adenine dinucleotide - reduced <=> (R)-Propane-1,2-diol + Nicotinamide adenine dinucleotide  (cytosol)
   Genes: k141_47_25
   Rhea 23872, 23873; KEGG R03080; MetaNetX MNXR95713

5. Lactoylglutathione lyase, EC 4.4.1.5
   Reduced glutathione + Methylglyoxal => (R)-S-Lactoylglutathione  (cytosol)
   Genes: k141_110_32 or k141_26_64
   Rhea 19069, 19070; KEGG R02530; MetaNetX MNXR100355

6. Hydroxyacylglutathione hydrolase, EC 3.1.2.6
   H2O + (R)-S-Lactoylglutathione => Reduced glutathione + H+ + D-Lactate  (cytosol)
   Genes: k141_190_24
   Rhea 25245, 25246; KEGG R01736; MetaNetX MNXR100353

7. Methylglyoxal synthase, EC 4.2.3.3
   Dihydroxyacetone phosphate => Methylglyoxal + Phosphate  (cytosol)
   Genes: k141_131_2 (can also be spontaneous)
   Rhea 17937, 17938; KEGG R01016; MetaNetX MNXR101551

Genes: k141_176_8, k141_188_13, k141_33_117, k141_38_24, k141_47_25, k141_5_10, k141_6_30, k141_190_24, k141_171_100, k141_110_32, k141_26_64, k141_131_2